A KEGG organism pathway
Organism: Coxiella endosymbiont of Amblyomma sculptum (Prokaryotes > Bacteria > other Gammaproteobacteria > Coxiella)
Projected from a reference pathway through KEGG orthologs, so not all of it need apply to this organism.

[Reaction sequence 1]
1. Phosphoenolpyruvate + D-Erythrose 4-phosphate => 2-Dehydro-3-deoxy-D-arabino-heptonate 7-phosphate. Phosphoenolpyruvate + D-Erythrose 4-phosphate + H2O <=> 2-Dehydro-3-deoxy-D-arabino-heptonate 7-phosphate + Orthophosphate (R01826, EC 2.5.1.54). Catalysed by 3-deoxy-7-phosphoheptulonate synthase: EGQ50_02410.
2. 2-Dehydro-3-deoxy-D-arabino-heptonate 7-phosphate => 3-Dehydroquinate. 2-Dehydro-3-deoxy-D-arabino-heptonate 7-phosphate <=> 3-Dehydroquinate + Orthophosphate (R03083, EC 4.2.3.4). Catalysed by 3-dehydroquinate synthase: EGQ50_00135.
3. 3-Dehydroquinate => 3-Dehydroshikimate. 3-Dehydroquinate <=> 3-Dehydroshikimate + H2O (R03084, EC 4.2.1.10). Catalysed by 3-dehydroquinate dehydratase I: aroD (EGQ50_02945).
4. 3-Dehydroshikimate => Shikimate. Shikimate + NADP+ <=> 3-Dehydroshikimate + NADPH + H+ (R02413, EC 1.1.1.25). Catalysed by shikimate dehydrogenase: EGQ50_00130.
5. Shikimate => Shikimate 3-phosphate. ATP + Shikimate <=> ADP + Shikimate 3-phosphate (R02412, EC 2.7.1.71). Catalysed by shikimate kinase: EGQ50_00140.
6. Shikimate 3-phosphate => 5-O-(1-Carboxyvinyl)-3-phosphoshikimate. Phosphoenolpyruvate + Shikimate 3-phosphate <=> Orthophosphate + 5-O-(1-Carboxyvinyl)-3-phosphoshikimate (R03460, EC 2.5.1.19). Catalysed by 3-phosphoshikimate 1-carboxyvinyltransferase: aroA (EGQ50_02830).
7. 5-O-(1-Carboxyvinyl)-3-phosphoshikimate => Chorismate. 5-O-(1-Carboxyvinyl)-3-phosphoshikimate <=> Chorismate + Orthophosphate (R01714, EC 4.2.3.5). Catalysed by chorismate synthase: EGQ50_02290.

[Reaction sequence 2]
1. Glycerone phosphate <=> D-Glyceraldehyde 3-phosphate. D-Glyceraldehyde 3-phosphate <=> Glycerone phosphate (R01015, EC 5.3.1.1). Catalysed by triosephosphate isomerase (TIM): EGQ50_00685.
2. D-Glyceraldehyde 3-phosphate <=> 3-Phospho-D-glyceroyl phosphate. D-Glyceraldehyde 3-phosphate + Orthophosphate + NAD+ <=> 3-Phospho-D-glyceroyl phosphate + NADH + H+ (R01061, EC 1.2.1.12). Catalysed by glyceraldehyde 3-phosphate dehydrogenase (phosphorylating): gap (EGQ50_00210).
3. 3-Phospho-D-glyceroyl phosphate <=> 3-Phospho-D-glycerate. ATP + 3-Phospho-D-glycerate <=> ADP + 3-Phospho-D-glyceroyl phosphate (R01512, EC 2.7.2.3). Catalysed by phosphoglycerate kinase: EGQ50_00205.
4. 3-Phospho-D-glycerate <=> 2-Phospho-D-glycerate. 2-Phospho-D-glycerate <=> 3-Phospho-D-glycerate (R01518, EC 5.4.2.12). Catalysed by 2,3-bisphosphoglycerate-independent phosphoglycerate mutase: EGQ50_00555.
5. 2-Phospho-D-glycerate <=> Phosphoenolpyruvate. 2-Phospho-D-glycerate <=> Phosphoenolpyruvate + H2O (R00658, EC 4.2.1.11). Catalysed by enolase 1/2/3: EGQ50_00455.
6. Phosphoenolpyruvate => Pyruvate. ATP + Pyruvate <=> ADP + Phosphoenolpyruvate (R00200, EC 2.7.1.40). Catalysed by pyruvate kinase: pyk (EGQ50_00200).

[Reaction sequence 3]
1. Oxaloacetate + Acetyl-CoA => Citrate. Citrate + CoA <=> Acetyl-CoA + H2O + Oxaloacetate (R00351, EC 2.3.3.1). Catalysed by citrate synthase: gltA (EGQ50_00800).
2. Citrate => Isocitrate. Citrate <=> cis-Aconitate + H2O (R01325, EC 4.2.1.3). Catalysed by aconitate hydratase A / 2-methylisocitrate dehydratase: acnA (EGQ50_00360). Then: Isocitrate <=> cis-Aconitate + H2O (R01900, EC 4.2.1.3). Catalysed by aconitate hydratase A / 2-methylisocitrate dehydratase: acnA. Alternatively: Citrate <=> Isocitrate (R01324, EC 4.2.1.3). Catalysed by aconitate hydratase A / 2-methylisocitrate dehydratase: acnA.
3. Isocitrate => 2-Oxoglutarate. Isocitrate + NADP+ <=> Oxalosuccinate + NADPH + H+ (R01899, EC 1.1.1.42). Catalysed by isocitrate dehydrogenase: EGQ50_02645. Then: Oxalosuccinate <=> 2-Oxoglutarate + CO2 (R00268, EC 1.1.1.42). Catalysed by isocitrate dehydrogenase: EGQ50_02645. Alternatively: Isocitrate + NADP+ <=> 2-Oxoglutarate + CO2 + NADPH + H+ (R00267, EC 1.1.1.42). Catalysed by isocitrate dehydrogenase: EGQ50_02645.

[Reaction sequence 4 (genes listed for only part of it)]
1. L-Aspartate => 4-Phospho-L-aspartate. ATP + L-Aspartate <=> ADP + 4-Phospho-L-aspartate (R00480, EC 2.7.2.4). Catalysed by aspartate kinase: EGQ50_02360.
2. 4-Phospho-L-aspartate => L-Aspartate 4-semialdehyde. L-Aspartate 4-semialdehyde + Orthophosphate + NADP+ <=> 4-Phospho-L-aspartate + NADPH + H+ (R02291, EC 1.2.1.11). Catalysed by aspartate-semialdehyde dehydrogenase: EGQ50_02295.
3. L-Aspartate 4-semialdehyde => (2S,4S)-4-Hydroxy-2,3,4,5-tetrahydrodipicolinate. L-Aspartate 4-semialdehyde + Pyruvate <=> (2S,4S)-4-Hydroxy-2,3,4,5-tetrahydrodipicolinate + H2O (R10147, EC 4.3.3.7). Catalysed by 4-hydroxy-tetrahydrodipicolinate synthase: EGQ50_02660.
4. (2S,4S)-4-Hydroxy-2,3,4,5-tetrahydrodipicolinate => 2,3,4,5-Tetrahydrodipicolinate. 2,3,4,5-Tetrahydrodipicolinate + NAD+ + H2O <=> (2S,4S)-4-Hydroxy-2,3,4,5-tetrahydrodipicolinate + NADH + H+ (R04198, EC 1.17.1.8). Catalysed by 4-hydroxy-tetrahydrodipicolinate reductase: EGQ50_00395. Alternatively: 2,3,4,5-Tetrahydrodipicolinate + NADP+ + H2O <=> (2S,4S)-4-Hydroxy-2,3,4,5-tetrahydrodipicolinate + NADPH + H+ (R04199, EC 1.17.1.8). Catalysed by 4-hydroxy-tetrahydrodipicolinate reductase: EGQ50_00395.
5. 2,3,4,5-Tetrahydrodipicolinate => N-Succinyl-2-L-amino-6-oxoheptanedioate. Succinyl-CoA + 2,3,4,5-Tetrahydrodipicolinate + H2O <=> CoA + N-Succinyl-2-L-amino-6-oxoheptanedioate (R04365, EC 2.3.1.117). Catalysed by 2,3,4,5-tetrahydropyridine-2,6-dicarboxylate N-succinyltransferase: dapD (EGQ50_01010).
6. N-Succinyl-2-L-amino-6-oxoheptanedioate => N-Succinyl-LL-2,6-diaminoheptanedioate. Reaction R04475. No gene is listed for this step.
7. N-Succinyl-LL-2,6-diaminoheptanedioate => LL-2,6-Diaminoheptanedioate. N-Succinyl-LL-2,6-diaminoheptanedioate + H2O <=> Succinate + LL-2,6-Diaminoheptanedioate (R02734, EC 3.5.1.18). Catalysed by succinyl-diaminopimelate desuccinylase: EGQ50_01005.
8. LL-2,6-Diaminoheptanedioate <=> meso-2,6-Diaminoheptanedioate (R02735, EC 5.1.1.7). Catalysed by diaminopimelate epimerase: EGQ50_01255.
9. meso-2,6-Diaminoheptanedioate => L-Lysine. Reaction R00451. No gene is listed for this step.

[Reaction sequence 5 (genes listed for only part of it)]
1. D-Fructose 6-phosphate + D-Glyceraldehyde 3-phosphate <=> D-Erythrose 4-phosphate + D-Xylulose 5-phosphate (R01067, EC 2.2.1.1). Catalysed by transketolase: tkt (EGQ50_00215).
2. D-Erythrose 4-phosphate + D-Fructose 6-phosphate <=> Sedoheptulose 7-phosphate + D-Glyceraldehyde 3-phosphate. Reaction R08575. No gene is listed for this step.
3. Sedoheptulose 7-phosphate + D-Glyceraldehyde 3-phosphate <=> D-Ribose 5-phosphate + D-Xylulose 5-phosphate (R01641, EC 2.2.1.1). Catalysed by transketolase: tkt.
4. D-Xylulose 5-phosphate <=> D-Ribulose 5-phosphate. D-Ribulose 5-phosphate <=> D-Xylulose 5-phosphate (R01529, EC 5.1.3.1). Catalysed by ribulose-phosphate 3-epimerase: rpe (EGQ50_00170).
5. D-Ribulose 5-phosphate <=> D-Ribose 5-phosphate. D-Ribose 5-phosphate <=> D-Ribulose 5-phosphate (R01056, EC 5.3.1.6). Catalysed by ribose 5-phosphate isomerase A: rpiA (EGQ50_00120).

[Reaction sequence 6 (genes listed for only part of it)]
1. 3-Phospho-D-glycerate <=> 3-Phosphonooxypyruvate. Reaction R01513. No gene is listed for this step.
2. 3-Phosphonooxypyruvate <=> O-Phospho-L-serine. O-Phospho-L-serine + 2-Oxoglutarate <=> 3-Phosphonooxypyruvate + L-Glutamate (R04173, EC 2.6.1.52). Catalysed by phosphoserine aminotransferase: serC (EGQ50_02835).
3. O-Phospho-L-serine => L-Serine. O-Phospho-L-serine + H2O <=> L-Serine + Orthophosphate (R00582, EC 3.1.3.3). Catalysed by phosphoserine phosphatase: EGQ50_00340.

[Reaction sequence 7 (genes listed for only part of it)]
1. D-Ribulose 5-phosphate + Formaldehyde <=> D-arabino-Hex-3-ulose 6-phosphate. Reaction R05338. No gene is listed for this step.
2. D-arabino-Hex-3-ulose 6-phosphate <=> D-Fructose 6-phosphate. Reaction R05339. No gene is listed for this step.
3. D-Fructose 6-phosphate <=> D-Fructose 1,6-bisphosphate. ATP + D-Fructose 6-phosphate <=> ADP + D-Fructose 1,6-bisphosphate (R00756, EC 2.7.1.11). Catalysed by ATP-dependent phosphofructokinase / diphosphate-dependent phosphofructokinase: EGQ50_02050.
4. D-Fructose 1,6-bisphosphate <=> D-Glyceraldehyde 3-phosphate. D-Fructose 1,6-bisphosphate <=> Glycerone phosphate + D-Glyceraldehyde 3-phosphate (R01068, EC 4.1.2.13). Catalysed by fructose-bisphosphate aldolase, class II: EGQ50_00195.

[Further reactions]
  3-Methyl-2-oxobutanoic acid <=> L-Valine. L-Valine + 2-Oxoglutarate <=> 3-Methyl-2-oxobutanoic acid + L-Glutamate (R01214, EC 2.6.1.42). Catalysed by branched-chain amino acid aminotransferase: EGQ50_01120.
  (S)-3-Methyl-2-oxopentanoic acid <=> L-Isoleucine. L-Isoleucine + 2-Oxoglutarate <=> (S)-3-Methyl-2-oxopentanoic acid + L-Glutamate (R02199, EC 2.6.1.42). Catalysed by branched-chain amino acid aminotransferase: EGQ50_01120.
  L-Methionine => S-Adenosyl-L-methionine. Orthophosphate + Diphosphate + S-Adenosyl-L-methionine <=> ATP + L-Methionine + H2O (R00177, EC 2.5.1.6). Catalysed by S-adenosylmethionine synthetase: EGQ50_02920.
  Phenylpyruvate => L-Phenylalanine. L-Phenylalanine + 2-Oxoglutarate <=> Phenylpyruvate + L-Glutamate (R00694, EC 2.6.1.1). Catalysed by aspartate aminotransferase: EGQ50_02845.
  3-(4-Hydroxyphenyl)pyruvate => L-Tyrosine. L-Tyrosine + 2-Oxoglutarate <=> 3-(4-Hydroxyphenyl)pyruvate + L-Glutamate (R00734, EC 2.6.1.1). Catalysed by aspartate aminotransferase: EGQ50_02845.
  D-Ribose 5-phosphate => 5-Phospho-alpha-D-ribose 1-diphosphate. ATP + D-Ribose 5-phosphate <=> AMP + 5-Phospho-alpha-D-ribose 1-diphosphate (R01049, EC 2.7.6.1). Catalysed by ribose-phosphate pyrophosphokinase: EGQ50_00280.
  L-Aspartate <=> Oxaloacetate. L-Aspartate + 2-Oxoglutarate <=> Oxaloacetate + L-Glutamate (R00355, EC 2.6.1.1). Catalysed by aspartate aminotransferase: EGQ50_02845.
  L-Serine => Pyruvate. L-Serine <=> Pyruvate + Ammonia (R00220, EC 4.3.1.17). Catalysed by L-serine dehydratase: EGQ50_01450.
  L-Leucine <=> 4-Methyl-2-oxopentanoate. L-Leucine + 2-Oxoglutarate <=> 4-Methyl-2-oxopentanoate + L-Glutamate (R01090, EC 2.6.1.42). Catalysed by branched-chain amino acid aminotransferase: EGQ50_01120.

Name of this pathway: Biosynthesis of amino acids - Coxiella endosymbiont of Amblyomma sculptum
KEGG pathway cend01230
Class: Pathway map

[Modules complete in this genome]
  Shikimate pathway, phosphoenolpyruvate + erythrose-4P => chorismate (M00022)
  Citrate cycle, first carbon oxidation, oxaloacetate => 2-oxoglutarate (M00010)
  Glycolysis, core module involving three-carbon compounds (M00002)
  PRPP biosynthesis, ribose-5P => PRPP (M00005)
